Generated from BioCyc Pathway/Genome Database (bernardnguyen/RetSynth): cuticular wax biosynthesis
Organism: an organism or community that the file does not name
6 reactions and 2 genes.

1. RXN-1023, EC 1.1.99.-
   a secondary alcohol + an oxidized electron acceptor => a ketone + a reduced electron acceptor  (CCO-CYTOSOL)

2. RXNQT-4193, EC 2.3.1.75
   a very long chain alcohol + a long-chain acyl-CoA => a wax ester + coenzyme A  (CCO-CYTOSOL)
   Genes: AT5G37300

3. RXNQT-4192-CPD-7871/CO-A/NADP//CPD1G-277/NADPH/PROTON.43., EC 1.2.1.-
   cerotoyl-CoA + 2 NADPH + 2 H+ => 1-hexacosanol + coenzyme A + 2 NADP+  (CCO-CYTOSOL)
   Genes: AT4G33790

4. RXNQT-4192-CPD-7874/CO-A/NADP//CPD-10280/NADPH/PROTON.43., EC 1.2.1.-
   lignoceroyl-CoA + 2 NADPH + 2 H+ => 1-tetracosanol + coenzyme A + 2 NADP+  (CCO-CYTOSOL)
   Genes: AT4G33790

5. RXN-1021-CPD-7883/CO-A/NADP//CPD1G-277/NADPH/PROTON.43., EC 1.2.1.-
   cerotoyl-CoA + NADPH + H+ => hexacosanal + coenzyme A + NADP+  (CCO-CYTOSOL)

6. RXN-1021-CPD-7885/CO-A/NADP//CPD-10280/NADPH/PROTON.43., EC 1.2.1.-
   lignoceroyl-CoA + NADPH + H+ => tetracosanal + coenzyme A + NADP+  (CCO-CYTOSOL)